One subsystem of SRR9206028.asm1 (Gibbons-Lab/2021_microbiome_course_data), a genome-scale metabolic model of an organism or community that the file does not name: 18 reactions and 18 genes.
The model file names no subsystems; reactions are grouped by the subsystem or pathway that their identifiers have in BiGG, VMH, KEGG or MetaCyc, so a group may be only a fragment of its pathway.

1. N Formyl L glutamate amidohydrolase
   N-Formyl-L-glutamate + H2O => Formate + L-Glutamate + H+  (cytosol)

2. Histidinol-phosphate transaminase, EC 2.6.1.9
   L-Glutamate + 3-(Imidazol-4-yl)-2-oxopropyl phosphate => 2-Oxoglutarate + L-Histidinol phosphate  (cytosol)
   Genes: k141_110_23 or k141_115_24 or k141_60_30 or (k141_115_24 and k141_47_25) or (k141_47_25 and k141_58_103)

3. Histidinol-phosphatase, EC 3.1.3.15
   H2O + L-Histidinol phosphate => L-Histidinol + Phosphate  (cytosol)
   Genes: k141_18_388 or k141_60_31

4. Histidinol dehydrogenase, cytosol, EC 1.1.1.23
   H2O + L-Histidinol + 2 NAD+ => 3 H+ + L-Histidine + 2 NADH  (cytosol)
   Genes: k141_60_29

5. Histidase r, EC 4.3.1.3
   L-Histidine => Ammonium + Urocanate  (cytosol)
   Genes: k141_41_70

6. Urocanase, EC 4.2.1.49
   H2O + Urocanate => 4-Imidazolone-5-propanoate  (cytosol)
   Genes: k141_41_66

7. Imidazolonepropionase, EC 3.5.2.7
   4-Imidazolone-5-propanoate + H2O => N-Formimidoyl-L-glutamate  (cytosol)
   Genes: k141_41_68

8. Formimidoyltransferase cyclodeaminase, EC 2.1.2.5, 4.3.1.4
   N-Formimidoyl-L-glutamate + 5,6,7,8-Tetrahydrofolate => 5-Formiminotetrahydrofolate + L-Glutamate  (cytosol)
   Genes: k141_41_67

9. Histidinol dehydrogenase, EC 1.1.1.23
   H2O + L-Histidinol + 2 NAD+ => 3 H+ + L-Histidine + 2 NADH  (cytosol)
   Genes: k141_60_29

10. Histidinol dehydrogenase step (Histidinal forming)
   L-Histidinol + NAD+ <=> H+ + L-histidinal + NADH  (cytosol)
   Genes: k141_60_29

11. Histidinol dehydrogenase (histidine forming)
   H2O + L-histidinal + NAD+ => 2 H+ + L-Histidine + NADH  (cytosol)
   Genes: k141_60_29

12. Phosphoribosylpyrophosphate synthetase, EC 2.7.6.1
   ATP + Alpha-D-Ribose 5-phosphate <=> AMP + H+ + 5-Phospho-alpha-D-ribose 1-diphosphate  (cytosol)
   Genes: k141_55_238

13. ATP phosphoribosyltransferase, EC 2.4.2.17
   ATP + 5-Phospho-alpha-D-ribose 1-diphosphate => Diphosphate + 1-(5-Phosphoribosyl)-ATP  (cytosol)
   Genes: k141_60_28

14. Phosphoribosyl-ATP pyrophosphatase, EC 3.6.1.31
   H2O + 1-(5-Phosphoribosyl)-ATP => H+ + Diphosphate + 1-(5-Phosphoribosyl)-AMP  (cytosol)
   Genes: k141_47_22 or k141_60_29 or k141_81_38

15. Phosphoribosyl-AMP cyclohydrolase, EC 3.5.4.19
   H2O + 1-(5-Phosphoribosyl)-AMP => 1-(5-Phosphoribosyl)-5-[(5-phosphoribosylamino)methylideneamino]imidazole-4-carboxamide  (cytosol)
   Genes: k141_47_22 or k141_60_29

16. 1-(5-phosphoribosyl)-5-[(5-phosphoribosylamino)methylideneamino)imidazole-4-carboxamide isomerase, EC 5.3.1.16
   1-(5-Phosphoribosyl)-5-[(5-phosphoribosylamino)methylideneamino]imidazole-4-carboxamide <=> 5-[(5-phospho-1-deoxyribulos-1-ylamino)methylideneamino]-1-(5-phosphoribosyl)imidazole-4-carboxamide  (cytosol)
   Genes: k141_47_24

17. Imidazole-glycerol-3-phosphate synthase, EC 2.4.2.-, 4.1.3.-
   L-Glutamine + 5-[(5-phospho-1-deoxyribulos-1-ylamino)methylideneamino]-1-(5-phosphoribosyl)imidazole-4-carboxamide => 5-Amino-1-(5-Phospho-D-ribosyl)imidazole-4-carboxamide + D-erythro-1-(Imidazol-4-yl)glycerol 3-phosphate + L-Glutamate + H+  (cytosol)
   Genes: k141_47_23 or k141_47_25 or (k141_47_23 and k141_47_25)

18. Imidazoleglycerol-phosphate dehydratase, EC 4.2.1.19
   D-erythro-1-(Imidazol-4-yl)glycerol 3-phosphate => H2O + 3-(Imidazol-4-yl)-2-oxopropyl phosphate  (cytosol)
   Genes: k141_60_31

Genes: k141_60_28, k141_41_67, k141_60_29, k141_41_70, k141_18_388, k141_60_31, k141_110_23, k141_115_24, k141_60_30, k141_47_25, k141_58_103, k141_47_23, k141_41_68, k141_47_22, k141_81_38, k141_47_24, k141_55_238, k141_41_66

Subsystem: Histidine metabolism